A KEGG organism pathway
Organism: Turicibacter sp. KK003 (Prokaryotes > Bacteria > other Bacillota > Turicibacter)
Genes are placed on KEGG's reference pathway by orthology. The organism may not use every step.
Only part of this genome's gene assignments is listed here.

Genes
* ligA (VXM77_10620): DNA ligase (NAD+) [K01972; EC 6.5.1.2]
* polA (VXM77_03485): DNA polymerase I [K02335; EC 2.7.7.7]
* pcrA (VXM77_10625): DNA helicase PcrA [K03657; EC 5.6.2.4]
* uvrA (VXM77_10605): excinuclease ABC subunit A [K03701]
* uvrB (VXM77_02015): excinuclease ABC subunit B [K03702]
* uvrC (VXM77_08335): excinuclease ABC subunit C [K03703]
* mfd (VXM77_00700): transcription-repair coupling factor (superfamily II helicase) [K03723; EC 5.6.2.4]

Name of this pathway: Nucleotide excision repair - Turicibacter sp. KK003
KEGG pathway tuk03420
Class: Genetic Information Processing > Replication and repair
